762948.4 (emmamglass/Bacterial_Pathogens_GENRE_Database): Vitamin B6 metabolism
Organism: Rothia dentocariosa ATCC 17931
7 reactions and 5 genes.
The model file names no subsystems; reactions are grouped by the subsystem or pathway that their identifiers have in BiGG, VMH, KEGG or MetaCyc, so a group may be only a fragment of its pathway.
Identifiers like rdn:HMPREF0733_11707 are KEGG genes, often of other species, which seem to stand in for this genome's matching genes.

reaction | equation | compartment | EC | gene rule | PMID
rxn03446_c: O-Phospho-4-hydroxy-L-threonine phospho-lyase (adding water) | 4-(Phosphonooxy)-threonine + H2O -> 4-Hydroxy-L-threonine + Phosphate | cytosol | 4.2.3.1 | rdn:HMPREF0733_11707 | -
rxn38275_c: PYRIDOXINE-4-DEHYDROGENASE-RXN | Pyridoxol + NADP <-> Pyridoxal + NADPH + H+ | cytosol | 1.1.1.65 | bur:Bcep18194_B2855 | -
rxn00124_c: ATP:pyridoxal 5'-phosphotransferase | ATP + Pyridoxal <-> ADP + Pyridoxal phosphate + H+ | cytosol | 2.7.1.35 | - | -
rxn15678_c: R07456 | Pyridoxal phosphate + L-Glutamate -> D-Ribulose5-phosphate + L-Glutamine + Glyceraldehyde3-phosphate | cytosol | - | rdn:HMPREF0733_11098 or rdn:HMPREF0733_11099 | -
rxn05144_c: Pyridoxal 5-Phosphate Synthase | L-Glutamine + Glyceraldehyde3-phosphate + D-Ribulose5-phosphate -> 3 H2O + Phosphate + Pyridoxal phosphate + L-Glutamate + H+ | cytosol | - | - | -
rxn03951_c: NAD-dependent threonine 4-phosphate dehydrogenase | NAD + 4-(Phosphonooxy)-threonine <-> 2-Amino-3-oxo-4-phosphonooxybutyrate + NADH + H+ | cytosol | 1.1.1.262 | rhj:HZY79_12550 | -
rxn05116_c: rxn05116 | H+ + 2-Amino-3-oxo-4-phosphonooxybutyrate -> 3-Amino-2-oxopropyl phosphate + CO2 | cytosol | - | rhj:HZY79_12550 | -

Genes: rdn:HMPREF0733_11098, rdn:HMPREF0733_11099, rdn:HMPREF0733_11707, bur:Bcep18194_B2855, rhj:HZY79_12550